One subsystem of S1SBMLmodel (MolecularBioinformatics/NAD-GSMM), a genome-scale metabolic model of Homo sapiens: 3 reactions and 6 genes.

1. HEX1 ATP + alpha-D-Glucose --> ADP + alpha-D-Glucose 6-phosphate, EC 2.7.1.1, 2.7.1.2
   ATP + D-Glucose → ADP + D-Glucose 6-phosphate + H  (unknownCompartment1)
   Genes: HK1 or HK2 or HK3 or GCK

2. PFK ATP + beta-D-Fructose 6-phosphate --> ADP + beta-D-Fructose 1,6-bisphosphate, EC 2.7.1.11
   ATP + D-Fructose 6-phosphate → ADP + D-Fructose 1,6-bisphosphate + H  (unknownCompartment1)
   Genes: PFKM

3. r0122  GDP + Phosphoenolpyruvate --> GTP + Pyruvate, EC 2.7.1.40
   GDP + H + Phosphoenolpyruvate → GTP + Pyruvate  (unknownCompartment1)
   Genes: PKM

Genes: HK1, HK2, HK3, GCK, PFKM, PKM

Subsystem: Glycolysis